Biosynthesis of cofactors - Acholeplasma hippikon
KEGG pathway ahk01240
Organism: Acholeplasma hippikon (Prokaryotes > Bacteria > Mycoplasmatota > Acholeplasma)
The steps and any description are KEGG's general ones. This genome's genes are matched to them by orthology.
Only part of this genome's gene assignments is listed here.
Class: Pathway map

C1-unit interconversion, prokaryotes (module M00140, complete in this genome)
Step 1: Tetrahydrofolate => 5,10-Methylenetetrahydrofolate. 5,10-Methylenetetrahydrofolate + Glycine + H2O <=> Tetrahydrofolate + L-Serine (R00945, EC 2.1.2.1). Catalysed by glycine hydroxymethyltransferase: glyA (NCTC10172_01049).
Step 2: 5,10-Methylenetetrahydrofolate <=> 5,10-Methenyltetrahydrofolate. 5,10-Methylenetetrahydrofolate + NADP+ <=> 5,10-Methenyltetrahydrofolate + NADPH (R01220, EC 1.5.1.5). Catalysed by methylenetetrahydrofolate dehydrogenase (NADP+) / methenyltetrahydrofolate cyclohydrolase: folD (NCTC10172_01055).
Step 3: 5,10-Methenyltetrahydrofolate <=> 10-Formyltetrahydrofolate. 5,10-Methenyltetrahydrofolate + H2O <=> 10-Formyltetrahydrofolate + H+ (R01655, EC 3.5.4.9). Catalysed by methylenetetrahydrofolate dehydrogenase (NADP+) / methenyltetrahydrofolate cyclohydrolase: folD.
Step 4: 10-Formyltetrahydrofolate => Tetrahydrofolate. Tetrahydrofolate + Formate + ATP <=> ADP + Orthophosphate + 10-Formyltetrahydrofolate (R00943, EC 6.3.4.3). Catalysed by formate--tetrahydrofolate ligase: fhs (NCTC10172_01056).

Pimeloyl-ACP biosynthesis, BioC-BioH pathway, malonyl-ACP => pimeloyl-ACP (module M00572, partly present)
Step 1: Malonyl-[acyl-carrier protein] => Malonyl-[acp] methyl ester. Reaction R09543.
Step 2: Malonyl-[acp] methyl ester => 3-Ketoglutaryl-[acp] methyl ester. Malonyl-[acp] methyl ester + Malonyl-[acyl-carrier protein] <=> 3-Ketoglutaryl-[acp] methyl ester + CO2 + Acyl-carrier protein (R10115, EC 2.3.1.179). Catalysed by 3-oxoacyl-[acyl-carrier-protein] synthase II: fabF (NCTC10172_00171).
Step 3: 3-Ketoglutaryl-[acp] methyl ester => 3-Hydroxyglutaryl-[acp] methyl ester. 3-Ketoglutaryl-[acp] methyl ester + NADPH + H+ <=> 3-Hydroxyglutaryl-[acp] methyl ester + NADP+ (R10116, EC 1.1.1.100). Catalysed by 3-oxoacyl-[acyl-carrier protein] reductase: fabG_1 (NCTC10172_00170), fabG_2 (NCTC10172_00736).
Step 4: 3-Hydroxyglutaryl-[acp] methyl ester => Enoylglutaryl-[acp] methyl ester. 3-Hydroxyglutaryl-[acp] methyl ester <=> Enoylglutaryl-[acp] methyl ester + H2O (R10117, EC 4.2.1.59). Catalysed by 3-hydroxyacyl-[acyl-carrier-protein] dehydratase: fabZ (NCTC10172_00172).
Step 5: Enoylglutaryl-[acp] methyl ester => Glutaryl-[acp] methyl ester. Reaction R10118.
Step 6: Glutaryl-[acp] methyl ester => 3-Ketopimeloyl-[acp] methyl ester. Glutaryl-[acp] methyl ester + Malonyl-[acyl-carrier protein] <=> 3-Ketopimeloyl-[acp] methyl ester + CO2 + Acyl-carrier protein (R10119, EC 2.3.1.179). Catalysed by 3-oxoacyl-[acyl-carrier-protein] synthase II: fabF.
Step 7: 3-Ketopimeloyl-[acp] methyl ester => 3-Hydroxypimeloyl-[acp] methyl ester. 3-Ketopimeloyl-[acp] methyl ester + NADPH + H+ <=> 3-Hydroxypimeloyl-[acp] methyl ester + NADP+ (R10120, EC 1.1.1.100). Catalysed by 3-oxoacyl-[acyl-carrier protein] reductase: fabG_1, fabG_2.
Step 8: 3-Hydroxypimeloyl-[acp] methyl ester => Enoylpimeloyl-[acp] methyl ester. 3-Hydroxypimeloyl-[acp] methyl ester <=> Enoylpimeloyl-[acp] methyl ester + H2O (R10121, EC 4.2.1.59). Catalysed by 3-hydroxyacyl-[acyl-carrier-protein] dehydratase: fabZ.
Step 9: Enoylpimeloyl-[acp] methyl ester => Pimeloyl-[acyl-carrier protein] methyl ester. Reaction R10122.
Step 10: Pimeloyl-[acyl-carrier protein] methyl ester => Pimeloyl-[acyl-carrier protein]. Reaction R09725.

Adenine ribonucleotide biosynthesis, IMP => ADP,ATP (module M00049, partly present)
Step 1: IMP => N6-(1,2-Dicarboxyethyl)-AMP. GTP + IMP + L-Aspartate <=> GDP + Orthophosphate + N6-(1,2-Dicarboxyethyl)-AMP (R01135, EC 6.3.4.4). Catalysed by adenylosuccinate synthase: purA (NCTC10172_01063).
Step 2: N6-(1,2-Dicarboxyethyl)-AMP => AMP. N6-(1,2-Dicarboxyethyl)-AMP <=> Fumarate + AMP (R01083, EC 4.3.2.2). Catalysed by adenylosuccinate lyase: purB (NCTC10172_00176).
Step 3: AMP => ADP. ATP + AMP <=> 2 ADP (R00127, EC 2.7.4.3). Catalysed by adenylate kinase: MCYN0050 (NCTC10172_00985).
Step 4: ADP => ATP. Reaction R00331.

Pyrimidine ribonucleotide biosynthesis, UMP => UDP/UTP,CDP/CTP (module M00052, partly present)
Step 1: UMP <=> UDP. ATP + UMP <=> ADP + UDP (R00158, EC 2.7.4.22). Catalysed by uridylate kinase: pyrH (NCTC10172_01274).
Step 2: UDP <=> UTP. Reaction R00156.
Step 3: UTP => CTP. ATP + UTP + Ammonia <=> ADP + Orthophosphate + CTP (R00571, EC 6.3.4.2). Catalysed by CTP synthase: pyrG (NCTC10172_01107). Alternatively: ATP + UTP + L-Glutamine + H2O <=> ADP + Orthophosphate + CTP + L-Glutamate (R00573, EC 6.3.4.2). Catalysed by CTP synthase: pyrG.
Step 4: CTP <=> CDP. Reaction R00570.

Further reactions
- L-Glutamate => L-Glutamyl-tRNA(Glu). tRNA(Glu) + L-Glutamate + ATP <=> L-Glutamyl-tRNA(Glu) + Diphosphate + AMP (R05578, EC 6.1.1.24). Catalysed by nondiscriminating glutamyl-tRNA synthetase: gltX (NCTC10172_00958).
- Coproporphyrinogen III => Protoporphyrinogen IX. Coproporphyrinogen III + 2 S-Adenosyl-L-methionine <=> Protoporphyrinogen IX + 2 CO2 + 2 L-Methionine + 2 5'-Deoxyadenosine (R06895, EC 1.3.98.3). Catalysed by oxygen-independent coproporphyrinogen III oxidase: hemN (NCTC10172_00370).
- GTP => 2,5-Diamino-6-(5-phospho-D-ribosylamino)pyrimidin-4(3H)-one. GTP + 4 H2O <=> Formate + 2,5-Diamino-6-(5-phospho-D-ribosylamino)pyrimidin-4(3H)-one + 2 Orthophosphate (R00425, EC 3.5.4.25). Catalysed by 3,4-dihydroxy 2-butanone 4-phosphate synthase / GTP cyclohydrolase II: ribBA (NCTC10172_00704).
- 5-Amino-6-(5'-phospho-D-ribitylamino)uracil => 5-Amino-6-(1-D-ribitylamino)uracil. 5-Amino-6-(5'-phospho-D-ribitylamino)uracil + H2O <=> 5-Amino-6-(1-D-ribitylamino)uracil + Orthophosphate (R07280, EC 3.1.3.104). Catalysed by 5-amino-6-(5-phospho-D-ribitylamino)uracil phosphatase: yhaX (NCTC10172_00676).
- D-Ribulose 5-phosphate => L-3,4-Dihydroxybutan-2-one 4-phosphate. D-Ribulose 5-phosphate <=> L-3,4-Dihydroxybutan-2-one 4-phosphate + Formate (R07281, EC 4.1.99.12). Catalysed by 3,4-dihydroxy 2-butanone 4-phosphate synthase / GTP cyclohydrolase II: ribBA.
- Riboflavin => FMN. ATP + Riboflavin <=> ADP + FMN (R00549, EC 2.7.1.26). Catalysed by riboflavin kinase / FMN adenylyltransferase: ribF (NCTC10172_00514).
- FMN => FAD. ATP + FMN <=> Diphosphate + FAD (R00161, EC 2.7.7.2). Catalysed by riboflavin kinase / FMN adenylyltransferase: ribF.
- Adenylyl-[sulfur-carrier protein] => Thiocarboxy-[sulfur-carrier protein]. [Enzyme]-S-sulfanylcysteine + Adenylyl-[sulfur-carrier protein] + Reduced acceptor <=> AMP + Thiocarboxy-[sulfur-carrier protein] + [Enzyme]-cysteine + Acceptor (R07461, EC 2.8.1.4). Catalysed by tRNA uracil 4-sulfurtransferase: thiI (NCTC10172_01244).
- Nicotinate D-ribonucleotide => Deamino-NAD+. ATP + Nicotinate D-ribonucleotide <=> Diphosphate + Deamino-NAD+ (R03005, EC 2.7.7.18). Catalysed by nicotinate-nucleotide adenylyltransferase: nadD (NCTC10172_00307).
- Deamino-NAD+ => NAD+. ATP + Deamino-NAD+ + L-Glutamine + H2O <=> AMP + Diphosphate + NAD+ + L-Glutamate (R00257, EC 6.3.5.1). Catalysed by NAD+ synthase (glutamine-hydrolysing): nadE (NCTC10172_00308).
- D-Fructose 6-phosphate => D-Mannose 6-phosphate. D-Mannose 6-phosphate <=> D-Fructose 6-phosphate (R00772, EC 5.3.1.8). Catalysed by mannose-6-phosphate isomerase: gmuF_2 (NCTC10172_01396).
- Dihydropteroate => Dihydrofolate. ATP + Dihydropteroate + L-Glutamate <=> ADP + Orthophosphate + Dihydrofolate (R02237, EC 6.3.2.12, 6.3.2.17). Catalysed by dihydrofolate synthase / folylpolyglutamate synthase: fgs (NCTC10172_00295).
- Dihydrofolate <=> Tetrahydrofolate. Tetrahydrofolate + NAD+ <=> Dihydrofolate + NADH + H+ (R00936, EC 1.5.1.3). Catalysed by dihydrofolate reductase: dfrA (NCTC10172_00383).
- Dihydrofolate <=> Tetrahydrofolate. Tetrahydrofolate + NADP+ <=> Dihydrofolate + NADPH + H+ (R00939, EC 1.5.1.3). Catalysed by dihydrofolate reductase: dfrA.
- D-Glucose 1-phosphate => UDP-glucose. UTP + D-Glucose 1-phosphate <=> Diphosphate + UDP-glucose (R00289, EC 2.7.7.9). Catalysed by UTP--glucose-1-phosphate uridylyltransferase: gtaB_2 (NCTC10172_00544).
- UDP-glucose => UDP-glucuronate. UDP-glucose + H2O + 2 NAD+ <=> UDP-glucuronate + 2 NADH + 2 H+ (R00286, EC 1.1.1.22). Catalysed by UDPglucose 6-dehydrogenase: ugd (NCTC10172_01354).
- Pantetheine 4'-phosphate => Dephospho-CoA. ATP + Pantetheine 4'-phosphate <=> Diphosphate + Dephospho-CoA (R03035, EC 2.7.7.3). Catalysed by pantetheine-phosphate adenylyltransferase: coaD (NCTC10172_00697).
- Thiamine => Thiamin diphosphate. ATP + Thiamine <=> AMP + Thiamin diphosphate (R00619, EC 2.7.6.2). Catalysed by thiamine pyrophosphokinase: thiN (NCTC10172_00859).
- L-Valine <=> 3-Methyl-2-oxobutanoic acid. L-Valine + 2-Oxoglutarate <=> 3-Methyl-2-oxobutanoic acid + L-Glutamate (R01214, EC 2.6.1.42). Catalysed by branched-chain amino acid aminotransferase: ilvE (NCTC10172_01277).
- Pantothenate => D-4'-Phosphopantothenate. ATP + Pantothenate <=> ADP + D-4'-Phosphopantothenate (R03018, EC 2.7.1.33). Catalysed by type III pantothenate kinase: coaX (NCTC10172_00555).
- 3-Aminopropanal => beta-Alanine. 3-Aminopropanal + NAD+ + H2O <=> beta-Alanine + NADH + H+ (R00904, EC 1.2.1.3). Catalysed by aldehyde dehydrogenase (NAD+): calB (NCTC10172_00158).
- Dihydrofolate <=> Folate. Dihydrofolate + NAD+ <=> Folate + NADH + H+ (R02235, EC 1.5.1.3). Catalysed by dihydrofolate reductase: dfrA.
- Folate => Tetrahydrofolate. Tetrahydrofolate + 2 NAD+ <=> Folate + 2 NADH + 2 H+ (R00937, EC 1.5.1.3). Catalysed by dihydrofolate reductase: dfrA.
- Tetrahydrofolate <=> THF-L-glutamate. ATP + Tetrahydrofolate + L-Glutamate <=> ADP + Orthophosphate + THF-L-glutamate (R00942, EC 6.3.2.17). Catalysed by dihydrofolate synthase / folylpolyglutamate synthase: fgs.
- Folate => Tetrahydrofolate. Tetrahydrofolate + 2 NADP+ <=> Folate + 2 NADPH + 2 H+ (R00940, EC 1.5.1.3). Catalysed by dihydrofolate reductase: dfrA.
- Dihydrofolate <=> Folate. Dihydrofolate + NADP+ <=> Folate + NADPH + H+ (R02236, EC 1.5.1.3). Catalysed by dihydrofolate reductase: dfrA.
- UDP-glucuronate <=> UDP-D-galacturonate (R01385, EC 5.1.3.6). Catalysed by UDP-glucuronate 4-epimerase: rffG_1 (NCTC10172_01355).
- Enzyme N6-(dihydrolipoyl)lysine <=> Enzyme N6-(lipoyl)lysine. Enzyme N6-(dihydrolipoyl)lysine + NAD+ <=> Enzyme N6-(lipoyl)lysine + NADH + H+ (R07618, EC 1.8.1.4). Catalysed by dihydrolipoyl dehydrogenase: pdhD (NCTC10172_01170).
- L-Methionine => S-Adenosyl-L-methionine. Orthophosphate + Diphosphate + S-Adenosyl-L-methionine <=> ATP + L-Methionine + H2O (R00177, EC 2.5.1.6). Catalysed by S-adenosylmethionine synthetase: metK (NCTC10172_00686).
- Nicotinate => Nicotinate D-ribonucleotide. Nicotinate D-ribonucleotide + Diphosphate + ADP + Orthophosphate <=> Nicotinate + 5-Phospho-alpha-D-ribose 1-diphosphate + ATP + H2O + H+ (R01724, EC 6.3.4.21). Catalysed by nicotinate phosphoribosyltransferase: pncB (NCTC10172_00238).
- Octanoic acid => [Lipoyl-carrier protein E2]-N6-octanoyl-L-lysine. ATP + Octanoic acid + Lipoyl-carrier protein E2 <=> [Lipoyl-carrier protein E2]-N6-octanoyl-L-lysine + AMP + Diphosphate (R12429, EC 6.3.1.20). Catalysed by lipoate---protein ligase: lplA_1 (NCTC10172_00302), lplA_2 (NCTC10172_01173).
- 7,8-Dihydrobiopterin => Tetrahydrobiopterin. Tetrahydrobiopterin + NADP+ <=> 7,8-Dihydrobiopterin + NADPH + H+ (R11765, EC 1.5.1.3). Catalysed by dihydrofolate reductase: dfrA.
- THF-polyglutamate <=> THF-polyglutamate. ATP + THF-polyglutamate(n) + L-Glutamate <=> ADP + Orthophosphate + THF-polyglutamate(n+1) (R04241, EC 6.3.2.17). Catalysed by dihydrofolate synthase / folylpolyglutamate synthase: fgs.

Modules complete in this genome
- C1-unit interconversion, prokaryotes (M00140)
